One subsystem of Generic genome-scale metabolic model of Homo sapiens (QuantitativeBiology/ai-hackathon-humangem), a genome-scale metabolic model of Homo sapiens: 4018 reactions and 538 genes (part 19 of 24).

- H+ [extracellular] + Valyl-Tryptophanyl-Valine [extracellular] => H+ [cytosol] + Valyl-Tryptophanyl-Valine [cytosol]. Transport of ValTrpVal, Extracellular, encoded by SLC15A1 or SLC15A2. Closed in the default model.
- H+ [extracellular] + Valyl-Valine [extracellular] => H+ [cytosol] + Valyl-Valine [cytosol]. Transport of ValVal, Extracellular, encoded by SLC15A1 or SLC15A2. Closed in the default model.
- H+ [extracellular] + Tryptophanyl-Glycyl-Aspartate [extracellular] => H+ [cytosol] + Tryptophanyl-Glycyl-Aspartate [cytosol]. Transport of TrpGlyAsp, Extracellular, encoded by SLC15A1 or SLC15A2. Closed in the default model.
- 2-Palmitoylglycerophosphocholine [extracellular] <=> 2-Palmitoylglycerophosphocholine [cytosol]. Transport of 2-Palmitoylglycerophosphocholine, no gene assigned. MetaNetX MNXR156964.
- 1-Gamma-Linolenoyl-Cholesterol, Cholesterol-Ester (18:3, Delta 6, 9, 12) [extracellular] <=> 1-Gamma-Linolenoyl-Cholesterol, Cholesterol-Ester (18:3, Delta 6, 9, 12) [cytosol]. transport of 1-Gamma-Linolenoyl-Cholesterol (cytosol to extracellular), no gene assigned.
- 1-Gamma-Linolenoyl-Cholesterol, Cholesterol-Ester (18:3, Delta 6, 9, 12) [cytosol] <=> 1-Gamma-Linolenoyl-Cholesterol, Cholesterol-Ester (18:3, Delta 6, 9, 12) [lysosome]. transport of 1-Gamma-Linolenoyl-Cholesterol (cytosol to lysosome), no gene assigned.
- 1-Linoleoyl-Cholesterol, Cholesterol-Ester (18:2, Delta 9, 12) [extracellular] <=> 1-Linoleoyl-Cholesterol, Cholesterol-Ester (18:2, Delta 9, 12) [cytosol]. transport of 1-Linoleoyl-Cholesterol (cytosol to extracellular), no gene assigned. MetaNetX MNXR157229.
- 1-Linoleoyl-Cholesterol, Cholesterol-Ester (18:2, Delta 9, 12) [cytosol] <=> 1-Linoleoyl-Cholesterol, Cholesterol-Ester (18:2, Delta 9, 12) [lysosome]. transport of 1-Linoleoyl-Cholesterol (cytosol to lysosome), no gene assigned. MetaNetX MNXR157229.
- 1-Vaccenoyl-Cholesterol, Cholesterol-Ester (18:1, Delta 11) [extracellular] <=> 1-Vaccenoyl-Cholesterol, Cholesterol-Ester (18:1, Delta 11) [cytosol]. Transport of 1-Vaccenoyl-Cholesterol, Cholesterol-Ester (18:1, Delta 11), no gene assigned. MetaNetX MNXR157228.
- 1-Vaccenoyl-Cholesterol, Cholesterol-Ester (18:1, Delta 11) [cytosol] <=> 1-Vaccenoyl-Cholesterol, Cholesterol-Ester (18:1, Delta 11) [lysosome]. transport of 1-Vaccenoyl-Cholesterol (cytosol to lysosome), no gene assigned. MetaNetX MNXR157228.
- cholesteryl (5Z,8Z,11Z,14Z,17Z)-eicosapentaenoate [extracellular] <=> cholesteryl (5Z,8Z,11Z,14Z,17Z)-eicosapentaenoate [cytosol]. transport of 1-Timnodnoyl-Cholesterol (cytosol to extracellular), no gene assigned. MetaNetX MNXR157232.
- cholesteryl (5Z,8Z,11Z,14Z,17Z)-eicosapentaenoate [cytosol] <=> cholesteryl (5Z,8Z,11Z,14Z,17Z)-eicosapentaenoate [lysosome]. transport of 1-Timnodnoyl-Cholesterol (cytosol to lysosome), no gene assigned. MetaNetX MNXR157232.
- Cholesteryl Arachidonate, Cholesterol-Ester (20:4, Delta 5,8,11,14) [extracellular] <=> Cholesteryl Arachidonate, Cholesterol-Ester (20:4, Delta 5,8,11,14) [cytosol]. transport of Cholesteryl Arachidonate (cytosol to extracellular), no gene assigned. MetaNetX MNXR157231.
- Cholesteryl Arachidonate, Cholesterol-Ester (20:4, Delta 5,8,11,14) [cytosol] <=> Cholesteryl Arachidonate, Cholesterol-Ester (20:4, Delta 5,8,11,14) [lysosome]. transport of Cholesteryl Arachidonate (cytosol to lysosome), no gene assigned. MetaNetX MNXR157231.
- Cholesteryl Docosahexanoate, Cholesterol-Ester (22:6, Delta 4,7,10,13,16,19) [extracellular] <=> Cholesteryl Docosahexanoate, Cholesterol-Ester (22:6, Delta 4,7,10,13,16,19) [cytosol]. transport of Cholesteryl Docosahexanoate (cytosol to extracellular), no gene assigned. MetaNetX MNXR157233.
- Cholesteryl Docosahexanoate, Cholesterol-Ester (22:6, Delta 4,7,10,13,16,19) [cytosol] <=> Cholesteryl Docosahexanoate, Cholesterol-Ester (22:6, Delta 4,7,10,13,16,19) [lysosome]. transport of Cholesteryl Docosahexanoate (cytosol to lysosome), no gene assigned. MetaNetX MNXR157233.
- 1-Docosatetraenoyglycerophosphoethanolamine (22:4, Delta 7, 10, 13, 16) [extracellular] <=> 1-Docosatetraenoyglycerophosphoethanolamine (22:4, Delta 7, 10, 13, 16) [cytosol]. transport of 1-Docosatetraenoyglycerophosphoethanolam... (cytosol to extracellular), no gene assigned. MetaNetX MNXR157000.
- Lysopc A C26:1 (Delta 5) [extracellular] <=> Lysopc A C26:1 (Delta 5) [cytosol]. Transport of Lysopc A C26:1 (Delta 5), no gene assigned. MetaNetX MNXR156986.
- Lysopc A C28:1 (Delta 5) [extracellular] <=> Lysopc A C28:1 (Delta 5) [cytosol]. Transport of Lysopc A C28:1 (Delta 5), no gene assigned. MetaNetX MNXR156987.
- Lysopc A C28:0 [extracellular] <=> Lysopc A C28:0 [cytosol]. Transport of Lysopc A C28:0, no gene assigned. MetaNetX MNXR156988.
- 3-Hydroxy Butyryl Carnitine [extracellular] <=> 3-Hydroxy Butyryl Carnitine [cytosol]. Transport of 3-Hydroxy Butyryl Carnitine, no gene assigned. PMID 11489939, 17347912, 20157782. MetaNetX MNXR96226.
- 3-Hydroxydodecanoylcarnitine [extracellular] <=> 3-Hydroxydodecanoylcarnitine [cytosol]. Transport of 3-Hydroxydodecanoylcarnitine, no gene assigned. PMID 15535801. MetaNetX MNXR97212.
- 3-Hydroxydecanoylcarnitine [extracellular] <=> 3-Hydroxydecanoylcarnitine [cytosol]. Transport of 3-Hydroxydecanoylcarnitine, no gene assigned. PMID 19720082. MetaNetX MNXR97224.
- 3-Hydroxyhexadecenoylcarnitine [extracellular] <=> 3-Hydroxyhexadecenoylcarnitine [cytosol]. Transport of 3-Hydroxyhexadecenoylcarnitine, no gene assigned. PMID 19720082. MetaNetX MNXR156350.
- 3-Hydroxyhexadecanoylcarnitine [extracellular] <=> 3-Hydroxyhexadecanoylcarnitine [cytosol]. Transport of 3-Hydroxyhexadecanoylcarnitine, no gene assigned. PMID 19720082. MetaNetX MNXR100618.
- 3-Hydroxy-Isovaleryl Carnitine [extracellular] <=> 3-Hydroxy-Isovaleryl Carnitine [cytosol]. Transport of 3-Hydroxy-Isovaleryl Carnitine, no gene assigned. PMID 19720082. MetaNetX MNXR156362.
- 3-Hydroxyoctadecadienoylcarnitine [extracellular] <=> 3-Hydroxyoctadecadienoylcarnitine [cytosol]. Transport of 3-Hydroxyoctadecadienoylcarnitine, no gene assigned. MetaNetX MNXR156370.
- 3-Hydroxyoctadecanoyl Carnitine [extracellular] <=> 3-Hydroxyoctadecanoyl Carnitine [cytosol]. Transport of 3-Hydroxyoctadecanoyl Carnitine, no gene assigned. PMID 19720082. MetaNetX MNXR156371.
- 3-Hydroxy-Octadecenoyl Carnitine [extracellular] <=> 3-Hydroxy-Octadecenoyl Carnitine [cytosol]. Transport of 3-Hydroxy-Octadecenoyl Carnitine, no gene assigned. PMID 19720082. MetaNetX MNXR156372.
- 3-Hydroxy-Tetradecanoyl Carnitine [extracellular] <=> 3-Hydroxy-Tetradecanoyl Carnitine [cytosol]. Transport of 3-Hydroxy-Tetradecanoyl Carnitine, no gene assigned. PMID 20583174. MetaNetX MNXR100744.
- 3-Hydroxy Tetradecenoyl-7-Carnitine [extracellular] <=> 3-Hydroxy Tetradecenoyl-7-Carnitine [cytosol]. Transport of 3-Hydroxy Tetradecenoyl-7-Carnitine, no gene assigned. PMID 21281499.
- 3-Hydroxy Trans7,10-Hexadecadienoyl Carnitine [extracellular] <=> 3-Hydroxy Trans7,10-Hexadecadienoyl Carnitine [cytosol]. Transport of 3-Hydroxy Trans7, 10-Hexadecadienoyl Carnitine, no gene assigned. PMID 21281499.
- 3-Hydroxy Trans5,8Tetradecadienoyl Carnitine [extracellular] <=> 3-Hydroxy Trans5,8Tetradecadienoyl Carnitine [cytosol]. Transport of 3-Hydroxy Trans5, 8Tetradecadienoyl Carnitine, no gene assigned. PMID 21281499.
- Decenoyl Carnitine [extracellular] <=> Decenoyl Carnitine [cytosol]. Transport of Decenoyl Carnitine, no gene assigned. PMID 19720082. MetaNetX MNXR154971.
- Decanoyl Carnitine [extracellular] <=> Decanoyl Carnitine [cytosol]. Transport of Decanoyl Carnitine, no gene assigned. PMID 19720082.
- Sebacoyl Carnitine [extracellular] <=> Sebacoyl Carnitine [cytosol]. Transport of Sebacoyl Carnitine, no gene assigned. PMID 3119938, 6959231. MetaNetX MNXR96374.
- Dodecanedioyl Carnitine [extracellular] <=> Dodecanedioyl Carnitine [cytosol]. Transport of Dodecanedioyl Carnitine, no gene assigned. PMID 16146704. MetaNetX MNXR154977.
- hexadecanedioic acid mono-L-carnitine ester [extracellular] <=> hexadecanedioic acid mono-L-carnitine ester [cytosol]. Transport of hexadecanedioic acid mono-L-carnitine ester, no gene assigned. PMID 2064600. MetaNetX MNXR155004.
- malonyl-carnitine [extracellular] <=> malonyl-carnitine [cytosol]. Transport of Malonyl Carnitine, no gene assigned. PMID 19720082. MetaNetX MNXR155008.
- Succinyl Carnitine [extracellular] <=> Succinyl Carnitine [cytosol]. Transport of Succinyl Carnitine, no gene assigned. PMID 9266369. MetaNetX MNXR96416.
- Tiglyl Carnitine [extracellular] <=> Tiglyl Carnitine [cytosol]. Transport of Tiglyl Carnitine, no gene assigned. PMID 20157782. MetaNetX MNXR104864.
- Glutaryl Carnitine [extracellular] <=> Glutaryl Carnitine [cytosol]. Transport of Glutaryl Carnitine, no gene assigned. PMID 19720082. MetaNetX MNXR155009.
- Adipoyl Carnitine [extracellular] <=> Adipoyl Carnitine [cytosol]. Transport of Adipoyl Carnitine, no gene assigned. PMID 19720082. MetaNetX MNXR96424.
- Octenoyl Carnitine [extracellular] <=> Octenoyl Carnitine [cytosol]. Transport of Octenoyl Carnitine, no gene assigned. PMID 12828998. MetaNetX MNXR155012.
- L-octanoylcarnitine [extracellular] <=> L-octanoylcarnitine [cytosol]. Transport of Octanoyl Carnitine, no gene assigned. PMID 19720082. MetaNetX MNXR96429.
- Suberyl Carnitine [extracellular] <=> Suberyl Carnitine [cytosol]. Transport of Suberyl Carnitine, no gene assigned. PMID 6959231. MetaNetX MNXR96431.
- dodecanoylcarnitine [extracellular] <=> dodecanoylcarnitine [cytosol]. Transport of Lauroyl Carnitine, no gene assigned. PMID 12828998, 20026021, 21463612, 9498103. MetaNetX MNXR155697.
- Dodecenoyl Carnitine [extracellular] <=> Dodecenoyl Carnitine [cytosol]. Transport of Dodecenoyl Carnitine, no gene assigned. PMID 20026021. MetaNetX MNXR155698.
- Decadienoyl Carnitine [extracellular] <=> Decadienoyl Carnitine [cytosol]. Transport of Decadienoyl Carnitine, no gene assigned. PMID 21215187. MetaNetX MNXR155708.
- Isovaleryl Carnitine [extracellular] <=> Isovaleryl Carnitine [cytosol]. Transport of Isovaleryl Carnitine, no gene assigned. PMID 19720082. MetaNetX MNXR100895.
- Tetradecadienoyl Carnitine [extracellular] <=> Tetradecadienoyl Carnitine [cytosol]. Transport of Tetradecadienoyl Carnitine, no gene assigned. PMID 19720082. MetaNetX MNXR157133.
- Tetradecenoyl Carnitine [extracellular] <=> Tetradecenoyl Carnitine [cytosol]. Transport of Tetradecenoyl Carnitine, no gene assigned. PMID 19720082. MetaNetX MNXR157136.
- hippurate [mitochondria] <=> hippurate [cytosol]. Intracellular Transport for Benzoyl-Glycine, no gene assigned. MetaNetX MNXR154863.
- hippurate [cytosol] <=> hippurate [extracellular]. Transport of Hippurate (Benzoylglycine), Extracellular, no gene assigned. MetaNetX MNXR154863.
- phenylacetylglycine [mitochondria] <=> phenylacetylglycine [cytosol]. Transport of Phenylacetylglycine, Mitochondrial, no gene assigned. MetaNetX MNXR157011.
- phenylacetylglycine [cytosol] <=> phenylacetylglycine [extracellular]. Transport of phenylacetylglycine, no gene assigned. PMID 19072164. MetaNetX MNXR157011.
- L-Homocystine [cytosol] <=> L-Homocystine [extracellular]. Transport of Homocystine, no gene assigned.
- phosphatidate-LD-TAG pool [cytosol] <=> phosphatidate-LD-TAG pool [mitochondria]. Transport of Phosphatidate, Mitochondrial (EC 3.2.1.18), no gene assigned. PMID 22041191.
- 3 3-methoxytyramine [cytosol] + 2 ATP [cytosol] + 2 H2O [cytosol] => 3 3-methoxytyramine [extracellular] + 2 ADP [cytosol] + 2 H+ [cytosol] + 2 Pi [cytosol]. 3-Methoxytyramine Secretion via Secretory Vesicle (ATP Driven), no gene assigned. PMID 21749716. MetaNetX MNXR94930.
- homocysteine [extracellular] <=> homocysteine [cytosol]. Homocysteine Transport, Extracellular, no gene assigned. PMID 21749716. MetaNetX MNXR100580.
- H+ [extracellular] <=> H+ [cytosol]. Proton Diffusion, no gene assigned. PMID 21749716. Rhea 34982, 34979.
- core 4 [Golgi apparatus] => core 4 [extracellular]. Core4 (Mucin O-Glycan) Export, no gene assigned. PMID 25901891.
- core 5 [Golgi apparatus] => core 5 [extracellular]. Core5 (Mucin O-Glycan) Export, no gene assigned. PMID 25901891. MetaNetX MNXR142752.
- core 7 [Golgi apparatus] => core 7 [extracellular]. Core7 (Mucin O-Glycan) Export, no gene assigned. PMID 25901891. MetaNetX MNXR142753.
- core 8 [Golgi apparatus] => core 8 [extracellular]. Core8 (Mucin O-Glycan) Export, no gene assigned. PMID 25901891. MetaNetX MNXR142754.
- disialyl-T antigen [Golgi apparatus] => disialyl-T antigen [extracellular]. Dst_Antigen (Mucin O-Glycan) Export, no gene assigned. PMID 25901891. MetaNetX MNXR142761.
- D-Galactosamine [extracellular] <=> D-Galactosamine [cytosol]. Galactosamine Import, no gene assigned. PMID 25901891.
- Menaquinone-10 [cytosol] <=> Menaquinone-10 [extracellular]. Menaquinone Secretion/ Uptake (Menaquinone 10), no gene assigned. PMID 25901891. MetaNetX MNXR206085.
- Menaquinone-11 [cytosol] <=> Menaquinone-11 [extracellular]. Menaquinone Secretion/ Uptake (Menaquinone 11), no gene assigned. PMID 25901891. MetaNetX MNXR155939.
- Menaquinone-7 [cytosol] <=> Menaquinone-7 [extracellular]. Menaquinone Secretion/ Uptake (Menaquinone 7), no gene assigned. PMID 25901891. MetaNetX MNXR137148.
- Menaquinone-9 [cytosol] <=> Menaquinone-9 [extracellular]. Menaquinone Secretion/ Uptake (Menaquinone 9), no gene assigned. PMID 25901891.
- de-Fuc form of PA6 (wo peptide linkage) [extracellular] <=> de-Fuc form of PA6 (wo peptide linkage) [cytosol]. De-Fuc Form of Pa6 (W/O Peptide Linkage) Transport, Lysosome to Extracellular, no gene assigned. PMID 25901891. MetaNetX MNXR157088.
- sialyl-Tn antigen [Golgi apparatus] => sialyl-Tn antigen [extracellular]. Stn_Antigen (Mucin O-Glycan) Export, no gene assigned. PMID 25901891. MetaNetX MNXR142788.
- lipoamide [extracellular] <=> lipoamide [cytosol]. Lipoamide Transport (EC 3.1.1.23), no gene assigned. PMID 17536819. MetaNetX MNXR156884.
- lipoamide [cytosol] <=> lipoamide [mitochondria]. Transport of Lipoamide, Mitochondrial, no gene assigned. MetaNetX MNXR156884.
- F1alpha [extracellular] <=> F1alpha [lysosome]. Transport of F1Alpha, Lysosomal (EC 6.2.1.2), no gene assigned. MetaNetX MNXR99060.
- F1alpha [Golgi apparatus] <=> F1alpha [lysosome]. transport of F1alpha (Golgi apparatus to lysosome), no gene assigned. MetaNetX MNXR99060.
- F1alpha [extracellular] <=> F1alpha [Golgi apparatus]. Transport of F1Alpha, Golgi Apparatus, no gene assigned. MetaNetX MNXR99060.
- glcnac-alpha-1,4-core 1 [Golgi apparatus] <=> glcnac-alpha-1,4-core 1 [cytosol]. Transport of gncore 1, Golgi Apparatus, no gene assigned. MetaNetX MNXR156806.
- glcnac-alpha-1,4-core 1 [cytosol] <=> glcnac-alpha-1,4-core 1 [extracellular]. Extracellular Transport of gncore 1, no gene assigned. MetaNetX MNXR156806.
- 4-hydroxyphenyllactate [cytosol] + H+ [cytosol] <=> 4-hydroxyphenyllactate [mitochondria] + H+ [mitochondria]. Transport of 3-(4-Hydroxyphenyl)Lactate, Mitochondrial, no gene assigned.
- 3-hydroxyisobutyrate [mitochondria] => 3-hydroxyisobutyrate [cytosol]. Transport of 3-Hydroxy-Isobutyrate, Mitochondrial, no gene assigned. MetaNetX MNXR156355.
- 3-hydroxyisobutyrate [cytosol] <=> 3-hydroxyisobutyrate [extracellular]. Transport of 3-Hydroxy-2-Methylpropanoate, Diffusion (EC 3.1.1.4), no gene assigned. MetaNetX MNXR156355.
- hydracrylate [cytosol] <=> hydracrylate [mitochondria]. Transport of 3-Hydroxypropionate, Mitochondrial, no gene assigned. Rhea 34951; MetaNetX MNXR94904.
- N-acetyl-L-glutamate [cytosol] <=> N-acetyl-L-glutamate [mitochondria]. Transport of N-Acetyl-L-Glutamate, Mitochondrial (EC 6.2.1.2), no gene assigned. MetaNetX MNXR154195.
- PGP-CL pool [mitochondria] <=> PGP-CL pool [cytosol]. Transport of Phosphatidyl Glycerol Phosphate, Mitochondrial (EC 6.2.1.2), no gene assigned.
- O-methylhippurate [cytosol] <=> O-methylhippurate [extracellular]. Transport of O-Methylhippurate, Extracellular, no gene assigned. PMID 4436409. MetaNetX MNXR155164.
- prostaglandin E2 [endoplasmic reticulum] <=> prostaglandin E2 [cytosol]. Transport of Prostaglandin E2, Endoplasmatic Reticulum (EC 6.2.1.2), no gene assigned. Rhea 50987, 50984; MetaNetX MNXR103202.
- ATP [cytosol] + H2O [cytosol] + prostaglandin E2 [cytosol] => ADP [cytosol] + H+ [cytosol] + Pi [cytosol] + prostaglandin E2 [extracellular]. transport of prostaglandin E2 (cytosol to extracellular), encoded by ABCC4. MetaNetX MNXR103203.
- HCO3- [cytosol] + prostaglandin E2 [extracellular] => HCO3- [extracellular] + prostaglandin E2 [cytosol]. transport of prostaglandin E2 (cytosol to extracellular), encoded by SLCO1A2 or SLCO4A1 or SLCO2A1 or SLCO3A1. MetaNetX MNXR103201.
- prostaglandin E2 [mitochondria] <=> prostaglandin E2 [cytosol]. Transport of Prostaglandin E2, Mitochondrial, no gene assigned. Rhea 50987, 50984; MetaNetX MNXR103202.
- GSH [cytosol] + HCO3- [cytosol] + prostaglandin E2 [extracellular] => GSH [extracellular] + HCO3- [extracellular] + prostaglandin E2 [cytosol]. transport of GSH and prostaglandin E2 (cytosol to extracellular), encoded by SLCO1A2 and SLCO1B3. PMID 11076394, 11076396, 14579113. MetaNetX MNXR106094. Closed in the default model.
- glutathionyl-leukotriene C4 [cytosol] + HCO3- [cytosol] + prostaglandin E2 [extracellular] => glutathionyl-leukotriene C4 [extracellular] + HCO3- [extracellular] + prostaglandin E2 [cytosol]. transport of glutathionyl-leukotriene C4 (cytosol to extracellular), encoded by SLCO1A2 and SLCO1B3. PMID 14579113, 11076396. MetaNetX MNXR106112. Closed in the default model.
- HCO3- [cytosol] + prostaglandin E2 [extracellular] + S-glutathionyl-2-4-dinitrobenzene [cytosol] => HCO3- [extracellular] + prostaglandin E2 [cytosol] + S-glutathionyl-2-4-dinitrobenzene [extracellular]. transport of prostaglandin E2 (cytosol to extracellular), encoded by SLCO1A2 and SLCO1B3. PMID 14579113, 11076396. MetaNetX MNXR106113. Closed in the default model.
- HCO3- [cytosol] + prostaglandin E2 [extracellular] + S-glutathionyl-ethacrynic acid [cytosol] => HCO3- [extracellular] + prostaglandin E2 [cytosol] + S-glutathionyl-ethacrynic acid [extracellular]. transport of prostaglandin E2 (cytosol to extracellular), encoded by SLCO1A2 and SLCO1B3. PMID 14579113, 11076396. MetaNetX MNXR106114. Closed in the default model.
- prostaglandin E2 [extracellular] => prostaglandin E2 [cytosol]. transport of prostaglandin E2 (cytosol to extracellular), encoded by SLC22A2 or SLC22A3 or SLCO2A1 or SLC22A1 or SLCO3A1. PMID 12883891, 12856180, 11023036, 1554704, 18021224, 4553030, 793184, 8725559, 8781017, 12739169. Rhea 50985, 50984; MetaNetX MNXR103202.
- lathosterol [cytosol] <=> lathosterol [endoplasmic reticulum]. Transport of 5Alpha-Cholest-7-En-3Beta-Ol, Endoplasmatic Reticulum, no gene assigned. MetaNetX MNXR156894.
- PG-CL pool [mitochondria] <=> PG-CL pool [cytosol]. Transport of Phosphatidylglycerol, Endoplasmatic Reticulum, no gene assigned.
- PG-CL pool [extracellular] <=> PG-CL pool [cytosol]. Phosphatidylglycerol Transport (EC 3.1.3.18), no gene assigned. PMID 2164460, 6290284. MetaNetX MNXR102544.
- ATP [cytosol] + H2O [cytosol] + PG-CL pool [cytosol] => ADP [cytosol] + H+ [cytosol] + PG-CL pool [extracellular] + Pi [cytosol]. Phosphatidylglycerol Transport by ABCa3, encoded by ABCA3.
- glycogenin G4G4 [cytosol] <=> glycogenin G4G4 [extracellular]. Transport of Phosphorylase-Limit Dextrin, no gene assigned. MetaNetX MNXR156031.
- 3alpha,7alpha-dihydroxy-5beta-cholestanate [cytosol] + ATP [cytosol] + H2O [cytosol] => 3alpha,7alpha-dihydroxy-5beta-cholestanate [extracellular] + ADP [cytosol] + H+ [cytosol] + Pi [cytosol]. Transport of 3Alpha, 7Alpha-Dihydroxy-5Beta-Cholestanate, Active Transport, encoded by ABCB11 or ABCC3 or ABCC11. PMID 19498215. MetaNetX MNXR204572.
- 3alpha,7alpha-dihydroxy-5beta-cholestanate [cytosol] + Na+ [cytosol] => 3alpha,7alpha-dihydroxy-5beta-cholestanate [extracellular] + Na+ [extracellular]. Transport of 3Alpha, 7Alpha-Dihydroxy-5Beta-Cholestanate, Sodium Symport, encoded by SLC10A1. PMID 19498215. MetaNetX MNXR204573. Closed in the default model.
- 3alpha,7alpha,12alpha-trihydroxy-5beta-cholestanate [cytosol] + ATP [cytosol] + H2O [cytosol] => 3alpha,7alpha,12alpha-trihydroxy-5beta-cholestanate [extracellular] + ADP [cytosol] + H+ [cytosol] + Pi [cytosol]. transport of 3alpha,7alpha,12alpha-trihydroxy-5beta... (cytosol to extracellular), encoded by ABCB11 or ABCC3 or ABCC11. PMID 19498215. MetaNetX MNXR106326.
- 3alpha,7alpha,12alpha-trihydroxy-5beta-cholestanate [cytosol] + Na+ [cytosol] => 3alpha,7alpha,12alpha-trihydroxy-5beta-cholestanate [extracellular] + Na+ [extracellular]. transport of 3alpha,7alpha,12alpha-trihydroxy-5beta... (cytosol to extracellular), encoded by SLC10A1. PMID 19498215. MetaNetX MNXR162949. Closed in the default model.
- 5beta-cholestane-3alpha,7alpha,26-triol [cytosol] + ATP [cytosol] + H2O [cytosol] => 5beta-cholestane-3alpha,7alpha,26-triol [extracellular] + ADP [cytosol] + H+ [cytosol] + Pi [cytosol]. Transport of 5Beta-Cholestane-3Alpha, 7Alpha, 26-Triol, Active Transport, encoded by ABCB11 or ABCC3 or ABCC11. PMID 19498215.
- 5beta-cholestane-3alpha,7alpha,26-triol [cytosol] + Na+ [cytosol] => 5beta-cholestane-3alpha,7alpha,26-triol [extracellular] + Na+ [extracellular]. Transport of 5Beta-Cholestane-3Alpha, 7Alpha, 26-Triol, Sodium Symport, encoded by SLC10A1. PMID 19498215. Closed in the default model.
- ATP [cytosol] + H2O [cytosol] + 7-Ketolithocholate [cytosol] => ADP [cytosol] + H+ [cytosol] + Pi [cytosol] + 7-Ketolithocholate [extracellular]. Transport of 7-Ketolithocholate, Active Transport, encoded by ABCB11 or ABCC3 or ABCC11. PMID 19498215. MetaNetX MNXR154132.
- Na+ [cytosol] + 7-Ketolithocholate [cytosol] => Na+ [extracellular] + 7-Ketolithocholate [extracellular]. Transport of 7-Ketolithocholate, Sodium Symport, encoded by SLC10A1. PMID 19498215. MetaNetX MNXR154133. Closed in the default model.
- H+ [extracellular] + Glycylleucine [extracellular] => H+ [cytosol] + Glycylleucine [cytosol]. Transport of Glycylleucine by the Apical Pept1 Amino Acid Transporters, encoded by SLC15A1. PMID 7858848, 14965252, 14977407, 10330047. MetaNetX MNXR100350. Closed in the default model.
- Menaquinone-8 [cytosol] <=> Menaquinone-8 [extracellular]. Menaquinone Secretion/ Uptake (Menaquinone 8), no gene assigned. PMID 25901891. MetaNetX MNXR206086.
- H+ [extracellular] + phenylpyruvate [extracellular] <=> H+ [cytosol] + phenylpyruvate [cytosol]. Transport of Phenylpyruvate via Proton Symport, encoded by SLC16A7 or SLC16A3 or SLC16A1. PMID 4418160.
- H+ [mitochondria] + phenylpyruvate [mitochondria] <=> H+ [cytosol] + phenylpyruvate [cytosol]. Transport of Phenylpyruvate via Proton Symport, Mitochondrial, encoded by MPC1 and MPC2. PMID 22883228, 25748677.
- vanillylmandelate [mitochondria] => vanillylmandelate [cytosol]. Transport of 3-Methoxy-4-Hydroxymandelate, Mitochondrial, no gene assigned. PMID 15317907. MetaNetX MNXR156368.
- vanillylmandelate [cytosol] => vanillylmandelate [extracellular]. Transport 3-Methoxy-4-Hydroxymandelate, Extracellular, no gene assigned. PMID 15317907. MetaNetX MNXR156368.
- glyoxalate [cytosol] => glyoxalate [extracellular]. Transport of Glyoxylate, Extracellular, no gene assigned. PMID 17055076, 23966945. Rhea 29723; MetaNetX MNXR100306.
- 2-methylbutyrylglycine [mitochondria] => 2-methylbutyrylglycine [cytosol]. 2-Methylbutyrylglycine Transport, Mitochondrial, no gene assigned. MetaNetX MNXR155174.
- 3-methylcrotonoylglycine [mitochondria] => 3-methylcrotonoylglycine [cytosol]. 3-Methyl-Crotonyl-Glycine Transport, Mitochondrial, no gene assigned. MetaNetX MNXR155147.
- isovalerylglycine [mitochondria] => isovalerylglycine [cytosol]. Isovalerylglycine Transport, Mitochondrial, no gene assigned. MetaNetX MNXR155172.
- N-Acetyl-Tyrosine [mitochondria] => N-Acetyl-Tyrosine [cytosol]. Transport of N-Acetyl-Tyrosine into Cytosol, no gene assigned. PMID 7705801, 2507878, 11005799. MetaNetX MNXR154413.
- N-Acetyl-Tyrosine [cytosol] => N-Acetyl-Tyrosine [extracellular]. Secretion of N-Acetyl-Tyrosine, no gene assigned. PMID 7705801, 2507878, 11005799. MetaNetX MNXR154413.
- Succinylacetone [cytosol] => Succinylacetone [extracellular]. Transport of Succinylacetone, no gene assigned. MetaNetX MNXR157123. ISBN:9780781735452
- N-Acetylvanilalanine [mitochondria] => N-Acetylvanilalanine [cytosol]. Transport of Acetyl-Vanilalanine, no gene assigned. MetaNetX MNXR156939.
- N-Acetylvanilalanine [cytosol] => N-Acetylvanilalanine [extracellular]. Secretion of Acetyl-Vanilalanine, no gene assigned. MetaNetX MNXR156939.
- Vanil-Lactate [cytosol] => Vanil-Lactate [extracellular]. Secretion of Vanil-Lactate, no gene assigned. MetaNetX MNXR157224.
- 2-Hydroxy-3-Methyl-Valerate [cytosol] <=> 2-Hydroxy-3-Methyl-Valerate [extracellular]. Transport of 2-Hydroxy-3-Methyl-Valerate, no gene assigned. MetaNetX MNXR156323.
- 2-Hydroxy-Isovalerate [cytosol] <=> 2-Hydroxy-Isovalerate [extracellular]. Transport of 2-Hydroxy-Isovalerate, no gene assigned. MetaNetX MNXR156331.
- 2-Methyl-3-Hydroxy-Butyrate [mitochondria] => 2-Methyl-3-Hydroxy-Butyrate [cytosol]. Transport of 2-Methyl-3-Hydroxy-Butyrate, Mitochondrial, no gene assigned. MetaNetX MNXR156335.
- 2-Methyl-3-Hydroxy-Butyrate [cytosol] => 2-Methyl-3-Hydroxy-Butyrate [extracellular]. Transport of 2-Methyl-3-Hydroxy-Butyrate, Extracellular, no gene assigned. MetaNetX MNXR156335.
- 2-Methyl-3-Oxo-Valerate [mitochondria] => 2-Methyl-3-Oxo-Valerate [cytosol]. Transport of 2-Methyl-3-Oxo-Valerate, Mitochondrial, no gene assigned. MetaNetX MNXR153887.
- 2-Methyl-3-Hydroxy-Valerate [cytosol] => 2-Methyl-3-Hydroxy-Valerate [extracellular]. Transport of 2-Methyl-3-Hydroxy-Valerate, no gene assigned. MetaNetX MNXR156336.
- 3-Hydroxy-3-Methyl-Glutarate [cytosol] => 3-Hydroxy-3-Methyl-Glutarate [extracellular]. Transport of 3-Hydroxy-3-Methyl-Glutarate, no gene assigned. MetaNetX MNXR156347.
- 3-Methyl-Glutaconate [mitochondria] => 3-Methyl-Glutaconate [cytosol]. Transport of 3-Methyl-Glutaconate, Mitochondrial, no gene assigned. MetaNetX MNXR156365.
- 3-Methyl-Glutaconate [cytosol] => 3-Methyl-Glutaconate [extracellular]. Transport of 3-Methyl-Glutaconate, Extracellular, no gene assigned. MetaNetX MNXR156365.
- 3-Methyl-Glutarate [cytosol] => 3-Methyl-Glutarate [extracellular]. Transport of 3-Methyl-Glutarate, no gene assigned. MetaNetX MNXR156366.
- Propionyl-Glycine [mitochondria] => Propionyl-Glycine [cytosol]. Transport of Propionyl-Glycine, Mitochondrial, no gene assigned. MetaNetX MNXR157054.
- Propionyl-Glycine [cytosol] => Propionyl-Glycine [extracellular]. Transport of Propionyl-Glycine, Extracellular, no gene assigned. MetaNetX MNXR157054.
- Mevalonate-Lactone [cytosol] => Mevalonate-Lactone [extracellular]. Transport of Mevalonate-Lactone, no gene assigned. PMID 11522061. MetaNetX MNXR156936.
- Tiglyl Glycine [mitochondria] => Tiglyl Glycine [cytosol]. Transport of Tiglylglycine, Mitochondrial, no gene assigned. MetaNetX MNXR157153.
- Tiglyl Glycine [cytosol] => Tiglyl Glycine [extracellular]. Transport of Tiglylglycine, Extracellular, no gene assigned. MetaNetX MNXR157153.
- 3-Hydroxy-Glutarate [mitochondria] => 3-Hydroxy-Glutarate [cytosol]. Transport of 3-Hydroxy-Glutarate, Mitochondrial, no gene assigned. PMID 16573641, 18348873, 16111821. MetaNetX MNXR156374. https://www.springer.com/gp/book/9789400957800
- 3-Hydroxy-Glutarate [cytosol] => 3-Hydroxy-Glutarate [extracellular]. Transport of 3-Hydroxy-Glutarate, Extracellular, no gene assigned. PMID 16573641, 18348873, 16111821. MetaNetX MNXR156374. https://www.springer.com/gp/book/9789400957800
- Glutaconate [mitochondria] => Glutaconate [cytosol]. Transport of Glutaconate, Mitochondrial, no gene assigned. PMID 15922108. MetaNetX MNXR156784. https://www.springer.com/gp/book/9789400957800
- Glutaconate [cytosol] => Glutaconate [extracellular]. Transport of Glutaconate, Extracellular, no gene assigned. PMID 15922108. MetaNetX MNXR156784. https://www.springer.com/gp/book/9789400957800
- 3-hydroxyisovaleric acid [mitochondria] => 3-hydroxyisovaleric acid [cytosol]. Transport of 3-Hydroxy-Isovalerate, Mitochondrial, no gene assigned. PMID 4684367, 7116632. MetaNetX MNXR155148. ISBN:9783642157196;https://www.springer.com/gp/book/9789400957800
- 3-hydroxyisovaleric acid [cytosol] <=> 3-hydroxyisovaleric acid [extracellular]. Transport for Beta-Hydroxy-Beta-Methylbutyrate, no gene assigned. MetaNetX MNXR155148.
- 3-Hydroxy-Adipate [peroxisome] => 3-Hydroxy-Adipate [cytosol]. Transport of 3-Hydroxy-Adipate, Peroxisomal, encoded by PXMP2. PMID 2739576, 19352492. MetaNetX MNXR156349. https://www.springer.com/gp/book/9789400957800. PXMP2 forms a non-selective pore in the peroxisomal membrane; Pxmp2-/- mice keep part of this permeability (PMID:19352492)
- 3-Hydroxy-Adipate [cytosol] => 3-Hydroxy-Adipate [extracellular]. Transport of 3-Hydroxy-Adipate, Extracellular, no gene assigned. PMID 2739576. MetaNetX MNXR156349. https://www.springer.com/gp/book/9789400957800
- 3-hydroxy-sebacic acid [peroxisome] => 3-hydroxy-sebacic acid [cytosol]. Transportof 3-hydroxy-sebacic acid, Peroxisomal, encoded by PXMP2. PMID 8295400, 14708889, 1444166, 19352492. MetaNetX MNXR156375. PXMP2 forms a non-selective pore in the peroxisomal membrane; Pxmp2-/- mice keep part of this permeability (PMID:19352492)
- 3-hydroxy-sebacic acid [cytosol] => 3-hydroxy-sebacic acid [extracellular]. Transport of 3-hydroxy-sebacic acid, Extracellular (EC 2.3.1.1), no gene assigned. PMID 8295400, 14708889, 1444166. MetaNetX MNXR156375.
- 3-hydoxy-suberic acid [peroxisome] => 3-hydoxy-suberic acid [cytosol]. Transport of 3-hydoxy-suberic acid, Peroxisomal, encoded by PXMP2. PMID 2001377, 19352492. MetaNetX MNXR156376. https://www.springer.com/gp/book/9789400957800. PXMP2 forms a non-selective pore in the peroxisomal membrane; Pxmp2-/- mice keep part of this permeability (PMID:19352492)
- 3-hydoxy-suberic acid [cytosol] => 3-hydoxy-suberic acid [extracellular]. Transport of 3-hydoxy-suberic acid, Extracellular, no gene assigned. PMID 2001377. MetaNetX MNXR156376. https://www.springer.com/gp/book/9789400957800
- 5-hydroxyhexanoic acid [cytosol] => 5-hydroxyhexanoic acid [extracellular]. Transport of 5-Hydroxy-Hexanoate, Extracellular (EC 2.6.1.2), no gene assigned. PMID 8371066. MetaNetX MNXR156399. https://www.springer.com/gp/book/9789400957800
- 7-Hydroxy-Octanoate [cytosol] => 7-Hydroxy-Octanoate [extracellular]. Transport of 7-Hydroxy-Octanoate, Extracellular, no gene assigned. PMID 8799296, 2094705. MetaNetX MNXR156420.
- ethylmalonic acid [cytosol] => ethylmalonic acid [extracellular]. Transport of ethylmalonic acid, no gene assigned. PMID 500826, 8283379, 22133302, 8725270. MetaNetX MNXR156285.
- Hexanoyl-Glycine [cytosol] => Hexanoyl-Glycine [extracellular]. Transport of Hexanoyl-Glycine, no gene assigned. PMID 500826, 8283379, 22133302, 8725270. MetaNetX MNXR156820.
- Methyl-Succinate [cytosol] => Methyl-Succinate [extracellular]. Transport of Methyl-Succinate, no gene assigned. PMID 8799296, 2094705. MetaNetX MNXR156927.
- Suberyl-Glycine [cytosol] => Suberyl-Glycine [extracellular]. Transport of Suberyl-Glycine, no gene assigned. PMID 2775902, 947635. MetaNetX MNXR157122.
- 4-Hydroxy-Butyrate [mitochondria] => 4-Hydroxy-Butyrate [cytosol]. Transport of 4-Hydroxy-Butyrate, Mitochondrial, no gene assigned. PMID 9553943, 3126356. MetaNetX MNXR131365.
- 4-Hydroxy-Butyrate [cytosol] => 4-Hydroxy-Butyrate [extracellular]. Transport of 4-Hydroxy-Butyrate, Extracellular, no gene assigned. PMID 9553943, 3126356. MetaNetX MNXR131365.
- 1-alkyl-2-lysoglycerol-3-phosphocholine [cytosol] + ATP [cytosol] + H2O [cytosol] => 1-alkyl-2-lysoglycerol-3-phosphocholine [extracellular] + ADP [cytosol] + H+ [cytosol] + Pi [cytosol]. 1-Alkyl 2-Acylglycerol 3-Phosphocholine Transport (EC 7.6.2.2, 7.6.2.1), encoded by ABCB4 or ATP8B1 or ATP8B2 or ABCA1 or ATP10A. PMID 9070263, 11355874, 25947375.
- 2-acetyl-1-alkyl-sn-glycero-3-phosphocholine [cytosol] + ATP [cytosol] + H2O [cytosol] => 2-acetyl-1-alkyl-sn-glycero-3-phosphocholine [extracellular] + ADP [cytosol] + H+ [cytosol] + Pi [cytosol]. Transport of 1-Alkyl 2-Acteylglycerol 3-Phosphocholine (EC 7.6.2.2, 7.6.2.1), encoded by ABCB4 or ATP8B1 or ATP8B2 or ABCA1 or ATP10A. PMID 9070263, 11355874, 25947375.
- PI pool [cytosol] <=> PI pool [extracellular]. Transport of 1-Phosphatidyl-1D-Myo-Inositol (EC 7.6.2.2, 7.6.2.1), no gene assigned. PMID 8145081, 10856719.
- 1-Palmitoylglycerophosphoinositol [cytosol] <=> 1-Palmitoylglycerophosphoinositol [extracellular]. Transport of 1-Palmitoylglycerophosphoinositol, no gene assigned. PMID 8145081, 10856719. MetaNetX MNXR156958.
- 1-Arachidonoylglycerophosphoinositol [cytosol] <=> 1-Arachidonoylglycerophosphoinositol [extracellular]. Transport of 1-Arachidonoylglycerophosphoinositol, no gene assigned. PMID 8145081, 10856719. MetaNetX MNXR156957.
- 1-Stearoylglycerophosphoinositol [cytosol] <=> 1-Stearoylglycerophosphoinositol [extracellular]. Transport of 1-Stearoylglycerophosphoinositol, no gene assigned. PMID 8145081, 10856719. MetaNetX MNXR156959.
- SM pool [cytosol] => SM pool [extracellular]. Transport of Sphingomyeline, no gene assigned. MetaNetX MNXR104488.
- Sm (D18:0/24:1), Sphingomyelin [cytosol] <=> Sm (D18:0/24:1), Sphingomyelin [extracellular]. Transport of Sphingomyelin (D18:0/24:1) (EC 7.6.2.1), no gene assigned. PMID 11581500, 10856719. MetaNetX MNXR157101.
- Sm (D18:1/14:0), Sphingomyelin [cytosol] <=> Sm (D18:1/14:0), Sphingomyelin [extracellular]. Transport of Sphingomyelin (D18:1/14:0) (EC 7.6.2.1), no gene assigned. PMID 11581500, 10856719. MetaNetX MNXR157102.
- Sm (D18:1/15:0), Sphingomyelin [cytosol] <=> Sm (D18:1/15:0), Sphingomyelin [extracellular]. Transport of Sphingomyelin (D18:1/15:0) (EC 7.6.2.1), no gene assigned. PMID 11581500, 10856719. MetaNetX MNXR157103.
- Sm (D18:1/16:0), Sphingomyelin [cytosol] <=> Sm (D18:1/16:0), Sphingomyelin [extracellular]. Transport of Sphingomyelin (D18:1/16:0) (EC 7.6.2.1), no gene assigned. PMID 11581500, 10856719. MetaNetX MNXR157105.
- Sm (D18:1/16:1), Sphingomyelin [cytosol] <=> Sm (D18:1/16:1), Sphingomyelin [extracellular]. Transport of Sphingomyelin (D18:1/16:1) (EC 7.6.2.1), no gene assigned. PMID 11581500, 10856719. MetaNetX MNXR157104.
- Sm (D18:1/17:0), Sphingomyelin [cytosol] <=> Sm (D18:1/17:0), Sphingomyelin [extracellular]. Transport of Sphingomyelin (D18:1/17:0) (EC 2.3.1.13, 7.6.2.1), no gene assigned. PMID 11581500, 10856719. MetaNetX MNXR157106.
- Sm (D18:1/18:0), Sphingomyelin [cytosol] <=> Sm (D18:1/18:0), Sphingomyelin [extracellular]. Transport of Sphingomyelin (D18:1/18:0), no gene assigned. PMID 11581500, 10856719. MetaNetX MNXR157108.
- Sm (D18:1/18:1), Sphingomyelin [cytosol] <=> Sm (D18:1/18:1), Sphingomyelin [extracellular]. Transport of Sphingomyelin (D18:1/18:1), no gene assigned. PMID 11581500, 10856719. MetaNetX MNXR157107.
- Sm (D18:1/20:0), Sphingomyelin [cytosol] <=> Sm (D18:1/20:0), Sphingomyelin [extracellular]. Transport of Sphingomyelin (D18:1/20:0), no gene assigned. PMID 11581500, 10856719. MetaNetX MNXR157110.
- Sm (D18:1/20:1), Sphingomyelin [cytosol] <=> Sm (D18:1/20:1), Sphingomyelin [extracellular]. Transport of Sphingomyelin (D18:1/20:1), no gene assigned. PMID 11581500, 10856719. MetaNetX MNXR157109.
- Sm (D18:1/21:0), Sphingomyelin [cytosol] <=> Sm (D18:1/21:0), Sphingomyelin [extracellular]. Transport of Sphingomyelin (D18:1/21:0), no gene assigned. PMID 11581500, 10856719. MetaNetX MNXR157111.
- Sm (D18:1/22:0), Sphingomyelin [cytosol] <=> Sm (D18:1/22:0), Sphingomyelin [extracellular]. Transport of Sphingomyelin (D18:1/22:0), no gene assigned. PMID 11581500, 10856719. MetaNetX MNXR157113.
- Sm (D18:1/22:1), Sphingomyelin [cytosol] <=> Sm (D18:1/22:1), Sphingomyelin [extracellular]. Transport of Sphingomyelin (D18:1/22:1) (EC 2.3.1.13), no gene assigned. PMID 11581500, 10856719. MetaNetX MNXR157112.
- Sm (D18:1/23:0), Sphingomyelin [cytosol] <=> Sm (D18:1/23:0), Sphingomyelin [extracellular]. Transport of Sphingomyelin (D18:1/23:0), no gene assigned. PMID 11581500, 10856719. MetaNetX MNXR157114.
- Sm (D18:0/24:0), Sphingomyelin [cytosol] <=> Sm (D18:0/24:0), Sphingomyelin [extracellular]. Transport of Sphingomyelin (D18:0/24:0), no gene assigned. PMID 11581500, 10856719. MetaNetX MNXR157115.
- Sm (D18:0/25:0), Sphingomyelin [cytosol] <=> Sm (D18:0/25:0), Sphingomyelin [extracellular]. Transport of Sphingomyelin (D18:0/25:0), no gene assigned. PMID 11581500, 10856719. MetaNetX MNXR157116.
- ATP [cytosol] + digalactosylceramidesulfate [cytosol] + H2O [cytosol] => ADP [cytosol] + digalactosylceramidesulfate [extracellular] + H+ [cytosol] + Pi [cytosol]. Extracellular Transport of Digalactosylceramidesulfate, Active Transport (EC 7.6.2.2), encoded by ABCB1 or ABCC1.
- ATP [cytosol] + H2O [cytosol] + SM pool [cytosol] => ADP [cytosol] + H+ [cytosol] + Pi [cytosol] + SM pool [extracellular]. Extracellular Transport of Sphingomyeline, Active Transport (EC 7.6.2.2), encoded by ABCB1 or ABCC1. MetaNetX MNXR162753.
- ATP [cytosol] + H2O [cytosol] + Sm (D18:0/24:1), Sphingomyelin [cytosol] => ADP [cytosol] + H+ [cytosol] + Pi [cytosol] + Sm (D18:0/24:1), Sphingomyelin [extracellular]. Transport of Sphingomyelin (D18:0/24:1), Active Transport (EC 7.6.2.2), encoded by ABCB1 or ABCC1. MetaNetX MNXR162737.
- ATP [cytosol] + H2O [cytosol] + Sm (D18:1/14:0), Sphingomyelin [cytosol] => ADP [cytosol] + H+ [cytosol] + Pi [cytosol] + Sm (D18:1/14:0), Sphingomyelin [extracellular]. Transport of Sphingomyelin (D18:1/14:0), Active Transport (EC 7.6.2.2), encoded by ABCB1 or ABCC1. MetaNetX MNXR162738.
- ATP [cytosol] + H2O [cytosol] + Sm (D18:1/15:0), Sphingomyelin [cytosol] => ADP [cytosol] + H+ [cytosol] + Pi [cytosol] + Sm (D18:1/15:0), Sphingomyelin [extracellular]. Transport of Sphingomyelin (D18:1/15:0), Active Transport (EC 7.6.2.2), encoded by ABCB1 or ABCC1. MetaNetX MNXR162739.

Subsystem: Transport reactions